Folate biosynthesis in an organism or community that the file does not name
Subsystem of FSW8-bin-1 (celawson87/reverseEcology), a genome-scale metabolic model of an organism or community that the file does not name. It holds 10 reactions and 5 genes.
The model file names no subsystems; reactions are grouped by the subsystem or pathway that their identifiers have in BiGG, VMH, KEGG or MetaCyc, so a group may be only a fragment of its pathway.

1. ATP 2 amino 4 hydroxy 6 hydroxymethyl 7 8 dihydropteridine 6 pyrophosphotransferase (rxn02503_c), EC 2.7.6.3
   ATP + 6-hydroxymethyl dihydropterin <-> AMP + H+ + 2-Amino-4-hydroxy-6-hydroxymethyl-7-8-dihydropteridinediphosphate  (cytosol)
   Genes: FSW8-bin-1_CDS_2123

2. 2 amino 4 hydroxy 6 hydroxymethyl 7 8 dihydropteridine diphosphate 4 aminobenzoate 2 amino 4 hydroxydihydropteridine 6 methenyltransferase (rxn02201_c), EC 2.5.1.15
   ABEE + 2-Amino-4-hydroxy-6-hydroxymethyl-7-8-dihydropteridinediphosphate -> PPi + H+ + Dihydropteroate  (cytosol)
   Genes: FSW8-bin-1_CDS_2126

3. 2 amino 4 hydroxy 6 hydroxymethyl 7 8 dihydropteridine 4 aminobenzoate 2 amino 4 hydroxydihydropteridine 6 methenyltransferase (rxn02200_c), EC 2.5.1.15
   ABEE + 6-hydroxymethyl dihydropterin <-> H2O + Dihydropteroate  (cytosol)
   Genes: FSW8-bin-1_CDS_2126

4. 7,8-dihydropteroate:L-glutamate ligase (ADP-forming) (rxn01603_c), EC 6.3.2.12, 6.3.2.17
   ATP + L-Glutamate + Dihydropteroate -> ADP + Phosphate + H+ + Dihydrofolate  (cytosol)
   Genes: FSW8-bin-1_CDS_1717 and FSW8-bin-1_CDS_1717

5. chorismate:L-glutamine aminotransferase (rxn01257_c), EC 2.6.1.85
   L-Glutamine + Chorismate <-> L-Glutamate + ADC  (cytosol)
   Genes: FSW8-bin-1_CDS_1649 or FSW8-bin-1_CDS_1649

6. Tetrahydrofolate:L-glutamate gamma-ligase (ADP-forming) (rxn00689_c), EC 6.3.2.17
   ATP + L-Glutamate + Tetrahydrofolate -> ADP + Phosphate + H+ + THF-L-glutamate  (cytosol)
   Genes: FSW8-bin-1_CDS_1717 and FSW8-bin-1_CDS_1717

7. GTP 8 9 hydrolase (rxn00302_c), EC 3.5.4.16
   H2O + GTP -> Formamidopyrimidine nucleoside triphosphate  (cytosol)
   Genes: FSW8-bin-1_CDS_2127

8. formamidopyrimidine nucleoside triphosphate amidohydrolase (rxn03419_c), EC 3.5.4.16
   H2O + Formamidopyrimidine nucleoside triphosphate <-> Formate + H+ + 2,5-Diaminopyrimidine nucleoside triphosphate  (cytosol)
   Genes: FSW8-bin-1_CDS_2127

9. 2 5 Diaminopyrimidine nucleoside triphosphate mutase (rxn03421_c), EC 3.5.4.16
   2,5-Diaminopyrimidine nucleoside triphosphate <-> 2,5-Diamino-6-(5'-triphosphoryl-3',4'-trihydroxy-2'-oxopentyl)- amino-4-oxopyrimidine  (cytosol)
   Genes: FSW8-bin-1_CDS_2127

10. 2 Amino 4 hydroxy 6 erythro 1 2 3 trihydroxypropyl dihydropteridine triphosphate hydrolase (rxn03174_c), EC 3.5.4.16
   2,5-Diamino-6-(5'-triphosphoryl-3',4'-trihydroxy-2'-oxopentyl)- amino-4-oxopyrimidine -> H2O + 7,8-Dihydroneopterin 3'-triphosphate  (cytosol)
   Genes: FSW8-bin-1_CDS_2127

Genes: FSW8-bin-1_CDS_2126, FSW8-bin-1_CDS_2127, FSW8-bin-1_CDS_2123, FSW8-bin-1_CDS_1649, FSW8-bin-1_CDS_1717